AGORA2 Providencia alcalifaciens DSM 30120: Vitamin B6 metabolism
Organism: Providencia alcalifaciens DSM 30120
14 reactions and 15 genes.
Reactions are grouped by the subsystem they have in other AGORA2 strains.

1. Erythrose 4-phosphate dehydrogenase (E4PD), EC 1.2.1.72
   D-Erythrose 4-phosphate + H2O + NAD+ <=> 4-Phospho-D-erythronate + 2 H+ + NADH  (cytoplasm)
   Genes: 520999.6.1641.peg

2. Erythronate 4-phosphate (4per) dehydrogenase (PERD), EC 1.1.1.290
   4-Phospho-D-erythronate + NAD+ <=> H+ + NADH + 2-Oxo-3-hydroxy-4-phosphobutanoate  (cytoplasm)
   Genes: 520999.6.3051_3.peg or 520999.6.976_4.peg

3. O-Phospho-4-hydroxy-L-threonine:2-oxoglutarate aminotransferase (OHPBAT), EC 2.6.1.52
   L-glutamate + 2-Oxo-3-hydroxy-4-phosphobutanoate <=> 2-Oxoglutarate + O-Phospho-4-hydroxy-L-threonine  (cytoplasm)
   Genes: 520999.6.752.peg

4. 4-Hydroxy-L-threonine synthase (4HTHRS), EC 4.2.3.1
   H2O + O-Phospho-4-hydroxy-L-threonine => 4-Hydroxy-L-threonine + phosphate  (cytoplasm)
   Genes: 520999.6.peg.142

5. Pyridoxine 5-phosphate synthase (PDX5PS), EC 2.6.99.2
   1-deoxy-D-xylulose 5-phosphate + NAD+ + O-Phospho-4-hydroxy-L-threonine => CO2 + 2 H2O + H+ + NADH + Pyridoxine 5-phosphate + phosphate  (cytoplasm)
   Genes: 520999.6.peg.1555

6. Pyridoxine 5-Phosphate Oxidase (PDX5PO), EC 1.4.3.5
   O2 + Pyridoxine 5-phosphate => Hydrogen peroxide + Pyridoxal 5-phosphate  (cytoplasm)
   Genes: 520999.6.2874.peg

7. Pyridoxal 5-Phosphate Phosphatase (PYDXPP), EC 3.1.3.74
   H2O + Pyridoxal 5-phosphate => phosphate + Pyridoxal  (cytoplasm)
   Genes: 520999.6.2988_16.peg

8. Pyridoxal Kinase (PYDXK), EC 2.7.1.35
   ATP + Pyridoxal => ADP + H+ + Pyridoxal 5-phosphate  (cytoplasm)
   Genes: 520999.6.2744_11.peg or 520999.6.2872_11.peg

9. pyridoxine 5-phosphate oxidase (anaerboic (PDX5PO2), EC 1.4.3.5
   NAD+ + Pyridoxine 5-phosphate => H+ + NADH + Pyridoxal 5-phosphate  (cytoplasm)
   Genes: 520999.6.peg.2874

10. NAD-dependent threonine 4-phosphate dehydrogenase (PHTHRDH), EC 1.1.1.262
   NAD+ + O-Phospho-4-hydroxy-L-threonine <=> 2-Amino-3-oxo-4-phosphonooxybutyrate + H+ + NADH  (cytoplasm)
   Genes: 520999.6.2059_6.peg

11. pyridoxine 5-phosphate synthase (PDX5PSYN), EC 2.6.99.2
   3-Amino-2-oxopropyl phosphate + 1-deoxy-D-xylulose 5-phosphate => 2 H2O + H+ + Pyridoxine 5-phosphate + phosphate  (cytoplasm)
   Genes: 520999.6.1555.peg

12. Pyridoxamine Kinase (PYDAMK), EC 2.7.1.35
   ATP + Pyridoxamine => ADP + H+ + Pyridoxamine 5-phosphate  (cytoplasm)
   Genes: 520999.6.peg.2744 or 520999.6.peg.2872

13. Pyridoxamine 5-Phosphate Oxidase (PYAM5POr), EC 1.4.3.5
   H2O + O2 + Pyridoxamine 5-phosphate => Hydrogen peroxide + Ammonium + Pyridoxal 5-phosphate  (cytoplasm)
   Genes: 520999.6.peg.2874

14. Pyridoxine Kinase (PYDXNK), EC 2.7.1.35
   ATP + Pyridoxine => ADP + H+ + Pyridoxine 5-phosphate  (cytoplasm)
   Genes: 520999.6.peg.2744 or 520999.6.peg.2872